Pathway: Citrate cycle (TCA cycle) - Alteromonas mediterranea UM4b
KEGG pathway amad00020
Organism: Alteromonas mediterranea UM4b (Prokaryotes > Bacteria > other Gammaproteobacteria > Alteromonas)
Projected from a reference pathway through KEGG orthologs, so not all of it need apply to this organism.
Class: Metabolism > Carbohydrate metabolism

## Citrate cycle (TCA cycle, Krebs cycle) (module M00009, complete in this genome)
1) Acetyl-CoA + Oxaloacetate <=> Citrate. Citrate + CoA <=> Acetyl-CoA + H2O + Oxaloacetate (R00351, EC 2.3.3.1, 2.3.3.5). Catalysed by citrate synthase: I636_09875; 2-methylcitrate synthase: I636_15030.
2) Citrate <=> Isocitrate. Citrate <=> cis-Aconitate + H2O (R01325, EC 4.2.1.3). Catalysed by aconitate hydratase 2 / 2-methylisocitrate dehydratase: I636_03625, I636_03645; aconitate hydratase A / 2-methylisocitrate dehydratase: I636_02010. Then: Isocitrate <=> cis-Aconitate + H2O (R01900, EC 4.2.1.3). Catalysed by aconitate hydratase 2 / 2-methylisocitrate dehydratase: I636_03625, I636_03645; aconitate hydratase A / 2-methylisocitrate dehydratase: I636_02010. Alternatively: Citrate <=> Isocitrate (R01324, EC 4.2.1.3). Catalysed by aconitate hydratase 2 / 2-methylisocitrate dehydratase: I636_03625, I636_03645; aconitate hydratase A / 2-methylisocitrate dehydratase: I636_02010.
3) Isocitrate => 2-Oxoglutarate. Isocitrate + NADP+ <=> Oxalosuccinate + NADPH + H+ (R01899, EC 1.1.1.42). Catalysed by isocitrate dehydrogenase: I636_09330. Then: Oxalosuccinate <=> 2-Oxoglutarate + CO2 (R00268, EC 1.1.1.42). Catalysed by isocitrate dehydrogenase: I636_09330. Alternatively: Isocitrate + NADP+ <=> 2-Oxoglutarate + CO2 + NADPH + H+ (R00267, EC 1.1.1.42). Catalysed by isocitrate dehydrogenase: I636_09330. Alternatively: Isocitrate + NAD+ <=> 2-Oxoglutarate + CO2 + NADH + H+ (R00709, EC 1.1.1.41). Catalysed by isocitrate dehydrogenase (NAD+): I636_04735.
4) 2-Oxoglutarate + Enzyme N6-(lipoyl)lysine => [Dihydrolipoyllysine-residue succinyltransferase] S-succinyldihydrolipoyllysine. 2-Oxoglutarate + Thiamin diphosphate <=> 3-Carboxy-1-hydroxypropyl-ThPP + CO2 (R00621, EC 1.2.4.2). Catalysed by 2-oxoglutarate dehydrogenase E1 component: sucA (I636_09900). Then: 3-Carboxy-1-hydroxypropyl-ThPP + Enzyme N6-(lipoyl)lysine <=> [Dihydrolipoyllysine-residue succinyltransferase] S-succinyldihydrolipoyllysine + Thiamin diphosphate (R03316, EC 1.2.4.2). Catalysed by 2-oxoglutarate dehydrogenase E1 component: sucA. Alternatively: 2-Oxoglutarate + Enzyme N6-(lipoyl)lysine <=> [Dihydrolipoyllysine-residue succinyltransferase] S-succinyldihydrolipoyllysine + CO2 (R01700, EC 1.2.4.2). Catalysed by 2-oxoglutarate dehydrogenase E1 component: sucA.
5) [Dihydrolipoyllysine-residue succinyltransferase] S-succinyldihydrolipoyllysine <=> Succinyl-CoA + Enzyme N6-(dihydrolipoyl)lysine. Succinyl-CoA + Enzyme N6-(dihydrolipoyl)lysine <=> CoA + [Dihydrolipoyllysine-residue succinyltransferase] S-succinyldihydrolipoyllysine (R02570, EC 2.3.1.61). Catalysed by 2-oxoglutarate dehydrogenase E2 component (dihydrolipoamide succinyltransferase): I636_09905.
6) Enzyme N6-(dihydrolipoyl)lysine <=> Enzyme N6-(lipoyl)lysine. Enzyme N6-(dihydrolipoyl)lysine + NAD+ <=> Enzyme N6-(lipoyl)lysine + NADH + H+ (R07618, EC 1.8.1.4). Catalysed by dihydrolipoyl dehydrogenase: I636_06025, I636_14395.
7) Succinyl-CoA <=> Succinate. ATP + Succinate + CoA <=> ADP + Orthophosphate + Succinyl-CoA (R00405, EC 6.2.1.5). Catalysed by succinyl-CoA synthetase alpha subunit: I636_09915; succinyl-CoA synthetase beta subunit: I636_09910.
8) Succinate <=> Fumarate. Quinone + Succinate <=> Hydroquinone + Fumarate (R02164, EC 1.3.5.1). Catalysed by succinate dehydrogenase flavoprotein subunit: sdhA (I636_09890); succinate dehydrogenase iron-sulfur subunit: I636_09895; succinate dehydrogenase cytochrome b subunit: I636_09880; succinate dehydrogenase membrane anchor subunit: I636_09885.
9) Fumarate <=> (S)-Malate. (S)-Malate <=> Fumarate + H2O (R01082, EC 4.2.1.2). Catalysed by fumarate hydratase, class I: I636_10220; fumarate hydratase, class II: I636_15180.
10) (S)-Malate <=> Oxaloacetate. (S)-Malate + NAD+ <=> Oxaloacetate + NADH + H+ (R00342, EC 1.1.1.37). Catalysed by malate dehydrogenase: I636_16625.

## Pyruvate oxidation, pyruvate => acetyl-CoA (module M00307, complete in this genome)
1) Pyruvate + Thiamin diphosphate => 2-(alpha-Hydroxyethyl)thiamine diphosphate. Pyruvate + Thiamin diphosphate <=> 2-(alpha-Hydroxyethyl)thiamine diphosphate + CO2 (R00014, EC 1.2.4.1). Catalysed by pyruvate dehydrogenase E1 component: aceE (I636_14405).
2) 2-(alpha-Hydroxyethyl)thiamine diphosphate + Enzyme N6-(lipoyl)lysine <=> [Dihydrolipoyllysine-residue acetyltransferase] S-acetyldihydrolipoyllysine + Thiamin diphosphate (R03270, EC 1.2.4.1). Catalysed by pyruvate dehydrogenase E1 component: aceE.
3) [Dihydrolipoyllysine-residue acetyltransferase] S-acetyldihydrolipoyllysine <=> Acetyl-CoA + Enzyme N6-(dihydrolipoyl)lysine. Acetyl-CoA + Enzyme N6-(dihydrolipoyl)lysine <=> CoA + [Dihydrolipoyllysine-residue acetyltransferase] S-acetyldihydrolipoyllysine (R02569, EC 2.3.1.12). Catalysed by pyruvate dehydrogenase E2 component (dihydrolipoyllysine-residue acetyltransferase): I636_14400.
  Alternative to steps 1-3: Pyruvate => Acetyl-CoA. Pyruvate + CoA + NAD+ <=> Acetyl-CoA + CO2 + NADH + H+ (R00209, EC 1.2.1.104). Catalysed by pyruvate dehydrogenase E1 component: aceE; dihydrolipoyl dehydrogenase: I636_06025, I636_14395; pyruvate dehydrogenase E2 component (dihydrolipoyllysine-residue acetyltransferase): I636_14400.
4) Enzyme N6-(dihydrolipoyl)lysine <=> Enzyme N6-(lipoyl)lysine. Reaction R07618 (I636_06025, I636_14395), as in step 6 of module M00009.

## Further reactions
  Oxaloacetate => Phosphoenolpyruvate. ATP + Oxaloacetate <=> ADP + Phosphoenolpyruvate + CO2 (R00341, EC 4.1.1.49). Catalysed by phosphoenolpyruvate carboxykinase (ATP): I636_18655.

## Modules complete in this genome
  Citrate cycle, first carbon oxidation, oxaloacetate => 2-oxoglutarate (M00010)
  Citrate cycle, second carbon oxidation, 2-oxoglutarate => oxaloacetate (M00011)
  Gluconeogenesis, oxaloacetate => fructose-6P (M00003)
  Citrate cycle (TCA cycle, Krebs cycle) (M00009)
  Pyruvate oxidation, pyruvate => acetyl-CoA (M00307)
  Methylcitrate cycle (M00982)
